urate conversion to allantoin I in an organism or community that the file does not name
Subsystem of iCV785 (rpazuki/Organisms-Of-Interest), a genome-scale metabolic model of an organism or community that the file does not name. It holds 3 reactions and 2 genes.

1. URATE-OXIDASE-RXN, EC 1.7.3.3
   oxygen + urate + H2O => 5-hydroxyisourate + hydrogen peroxide  (cytosol)
   Genes: Rhimi1_1_294860

2. 3.5.2.17-RXN
   5-hydroxyisourate + H2O => 5-hydroxy-2-oxo-4-ureido-2,5-dihydro-1H imidazole-5-carboxylate + H+  (cytosol)
   Genes: Rhimi1_1_273976

3. RXN-6201
   5-hydroxy-2-oxo-4-ureido-2,5-dihydro-1H imidazole-5-carboxylate + H+ => CO2 + S-allantoin  (cytosol)
   Genes: Rhimi1_1_273976